A KEGG organism pathway
Organism: Lysinibacillus sp. RS11 (Prokaryotes > Bacteria > Bacilli > Lysinibacillus)
The steps and any description are KEGG's general ones. This genome's genes are matched to them by orthology.
Only part of this genome's gene assignments is listed here.

Reactions
D-Fructose 6-phosphate => D-Fructose 1,6-bisphosphate. ATP + D-Fructose 6-phosphate <=> ADP + D-Fructose 1,6-bisphosphate (R00756, EC 2.7.1.11). Catalysed by 6-phosphofructokinase 1: pfkA (AB9L17_18755).
D-Fructose 1,6-bisphosphate => D-Fructose 6-phosphate. D-Fructose 1,6-bisphosphate + H2O <=> D-Fructose 6-phosphate + Orthophosphate (R00762, EC 3.1.3.11). Catalysed by fructose-1,6-bisphosphatase II: glpX (AB9L17_03065).
D-Glyceraldehyde 3-phosphate <=> Glycerone phosphate (R01015, EC 5.3.1.1). Catalysed by triosephosphate isomerase (TIM): tpiA (AB9L17_20675).
D-Allose 6-phosphate <=> D-Allulose 6-phosphate (R09030, EC 5.3.1.6). Catalysed by ribose 5-phosphate isomerase B: rpiB (AB9L17_03130).

This pathway is Fructose and mannose metabolism - Lysinibacillus sp. RS11.
KEGG pathway lyr00051
Class: Metabolism > Carbohydrate metabolism
